# De Novo Triacylglycerol Biosynthesis TG(i-21:0/14:0/i-15:0) (SMP0111324, PW112367)

Organism: Bos taurus
Category: Metabolic

## Summary
A triglyceride (TG, triacylglycerol, TAG, or triacylglyceride) is an ester derived from glycerol and three fatty acids. Triglycerides are the main constituents of body fat in humans and other animals, as well as vegetable fat. They are also present in the blood to enable the bidirectional transference of adipose fat and blood glucose from the liver, and are a major component of human skin oils (Wikipedia). De novo biosynthesis of triglycerides is also known as the phosphatidic acid pathway, and it is mainly associated with the liver and adipose tissue. All membrane-localized enzymes are coloured dark green in the image. First, dihydroxyacetone phosphate (or glycerone phosphate) from glycolysis is used by the cytosolic enzyme glycerol-3-phosphate dehydrogenase [NAD(+)] to synthesize sn-glycerol 3-phosphate. Second, the mitochondrial outer membrane enzyme glycerol-3-phosphate acyltransferase esterifies an acyl-group to the sn-1 position of sn-glycerol 3-phosphate to form 1-acyl-sn-glycerol 3-phosphate (lysophosphatidic acid or LPA). The next three steps are localized to the endoplasmic reticulum membrane. The enzyme 1-acyl-sn-glycerol-3-phosphate acyltransferase converts LPA into phosphatidic acid (1,2-diacyl-sn-glycerol 3-phosphate) by esterifying an acyl-group to the sn-2 position of the glycerol backbone. Next, magnesium-dependent phosphatidate phosphatase catalyzes the conversion of phosphatidic acid into diacylglycerol. Last, the enzyme diacylglycerol O-acyltransferase synthesizes triacylglycerol from diacylglycerol and a fatty acyl-CoA.

## Steps
1. NADH + Dihydroxyacetone phosphate + Hydrogen Ion => NAD + Glycerol 3-phosphate; enzyme: Glycerol-3-phosphate dehydrogenase [NAD(+)], cytoplasmic (GPD1)
2. Isoheneicosanoyl-CoA + Glycerol 3-phosphate => Coenzyme A + LPA(i-21:0/0:0); enzyme: Dihydroxyacetone phosphate acyltransferase (GNPAT)
3. Transport: LPA(i-21:0/0:0) [Mitochondrial Outer Membrane] => LPA(i-21:0/0:0) [Endoplasmic Reticulum Membrane]
4. LPA(i-21:0/0:0) + Tetradecanoyl-CoA => Coenzyme A + PA(i-21:0/14:0); enzyme: 1-acyl-sn-glycerol-3-phosphate acyltransferase alpha (AGPAT1)
5. Water + PA(i-21:0/14:0) => DG(i-21:0/14:0/0:0) + Phosphate; enzyme: Lipin 1 (LPIN1)
6. DG(i-21:0/14:0/0:0) + Isopentadecanoyl-CoA => Coenzyme A + TG(i-21:0/14:0/i-15:0); enzyme: Diacylglycerol O-acyltransferase 1 (DGAT1)

## Linked pathways
Glycolysis via Dihydroxyacetone phosphate

## Proteins
Glycerol-3-phosphate dehydrogenase [NAD(+)], cytoplasmic (GPD1, Q5EA88); Dihydroxyacetone phosphate acyltransferase (GNPAT, A4IF87); Lipin 1 (LPIN1, E1BPE8); Diacylglycerol O-acyltransferase 1 (DGAT1, Q8MK44); 1-acyl-sn-glycerol-3-phosphate acyltransferase alpha (AGPAT1, Q95JH2)

## Metabolites
Coenzyme A; DG(i-21:0/14:0/0:0); Dihydroxyacetone phosphate; Glycerol 3-phosphate; Hydrogen Ion; Isoheneicosanoyl-CoA; Isopentadecanoyl-CoA; LPA(i-21:0/0:0); NAD; NADH; PA(i-21:0/14:0); Phosphate; TG(i-21:0/14:0/i-15:0); Tetradecanoyl-CoA; Water